Carbon fixation in photosynthetic organisms in Lactobacillus sp. HMSC073D04
Subsystem of Lactobacillus sp. HMSC073D04 (Tjmoutinho/Lactobacillus), a genome-scale metabolic model of Lactobacillus sp. HMSC073D04. It holds 3 reactions and 5 genes.
The model file names no subsystems; reactions are grouped by the subsystem or pathway that their identifiers have in BiGG, VMH, KEGG or MetaCyc, so a group may be only a fragment of its pathway.

1. Sedoheptulose 1,7-bisphosphate D-glyceraldehyde-3-phosphate-lyase (rxn01334_c), EC 4.1.2.-, 4.1.2.13
   Sedoheptulose 1,7-bisphosphate <-> Glycerone-phosphate + D-Erythrose4-phosphate  (cytosol)
   Genes: 1739528_._3_._peg_._172 or 1739528_._3_._peg_._2250 or 1739528_._3_._peg_._436

2. Sedoheptulose 1,7-bisphosphate 1-phosphohydrolase (rxn01345_c), EC 3.1.3.11, 3.1.3.37
   H2O + Sedoheptulose 1,7-bisphosphate -> Phosphate + Sedoheptulose7-phosphate  (cytosol)
   Genes: 1739528_._3_._peg_._2448

3. D-fructose-6-phosphate D-erythrose-4-phosphate-lyase (adding phosphate; acetyl-phosphate-forming) (rxn00548_c), EC 4.1.2.22
   Phosphate + D-fructose-6-phosphate -> H2O + Acetylphosphate + D-Erythrose4-phosphate  (cytosol)
   Genes: 1739528_._3_._peg_._2262